De Novo Triacylglycerol Biosynthesis TG(21:0/i-22:0/19:0) (SMP0035961, PW036863)

Organism: Homo sapiens
Category: Metabolic

Summary:
A triglyceride (TG, triacylglycerol, TAG, or triacylglyceride) is an ester derived from glycerol and three fatty acids. Triglycerides are the main constituents of body fat in humans and other animals, as well as vegetable fat. They are also present in the blood to enable the bidirectional transference of adipose fat and blood glucose from the liver, and are a major component of human skin oils. (Wikipedia) De novo biosynthesis of triglycerides is also known as the phosphatidic acid pathway, and it is mainly associated with the liver and adipose tissue. All membrane-localized enzymes are coloured dark green in the image. First, dihydroxyacetone phosphate (or glycerone phosphate) from glycolysis is used by the cytosolic enzyme glycerol-3-phosphate dehydrogenase [NAD(+)] to synthesize sn-glycerol 3-phosphate. Second, the mitochondrial outer membrane enzyme glycerol-3-phosphate acyltransferase esterifies an acyl-group to the sn-1 position of sn-glycerol 3-phosphate to form 1-acyl-sn-glycerol 3-phosphate (lysophosphatidic acid or LPA). The next three steps are localized to the endoplasmic reticulum membrane. The enzyme 1-acyl-sn-glycerol-3-phosphate acyltransferase converts LPA into phosphatidic acid (1,2-diacyl-sn-glycerol 3-phosphate) by esterifying an acyl-group to the sn-2 position of the glycerol backbone. Next, magnesium-dependent phosphatidate phosphatase catalyzes the conversion of phosphatidic acid into diacylglycerol. Last, the enzyme diacylglycerol O-acyltransferase synthesizes triacylglycerol from diacylglycerol and a fatty acyl-CoA.

Reactions and transport:
1. NADH + Dihydroxyacetone phosphate + Hydrogen Ion => NAD + Glycerol 3-phosphate; catalyst: Glycerol-3-phosphate dehydrogenase [NAD(+)], cytoplasmic (GPD1)
2. Heneicosanoyl-CoA + Glycerol 3-phosphate => Coenzyme A + LPA(21:0/0:0); catalyst: Glycerol-3-phosphate acyltransferase 1, mitochondrial (GPAM)
3. LPA(21:0/0:0) + Isodocosanoyl-CoA => Coenzyme A + PA(21:0/i-22:0); catalyst: 1-acyl-sn-glycerol-3-phosphate acyltransferase alpha (AGPAT1)
4. Water + PA(21:0/i-22:0) => DG(21:0/i-22:0/0:0) + Phosphate; catalyst: Phosphatidate phosphatase LPIN1 (LPIN1)
5. Nonadecanoyl-CoA + DG(21:0/i-22:0/0:0) => TG(21:0/i-22:0/19:0) + Coenzyme A; catalyst: Diacylglycerol O-acyltransferase 1 (DGAT1)

Linked pathways:
Glycolysis via Dihydroxyacetone phosphate

Proteins:
Glycerol-3-phosphate acyltransferase 1, mitochondrial (GPAM, Q9HCL2); Glycerol-3-phosphate dehydrogenase [NAD(+)], cytoplasmic (GPD1, P21695); 1-acyl-sn-glycerol-3-phosphate acyltransferase alpha (AGPAT1, Q99943); Diacylglycerol O-acyltransferase 1 (DGAT1, O75907); Phosphatidate phosphatase LPIN1 (LPIN1, Q14693)

Metabolites:
Coenzyme A; DG(21:0/i-22:0/0:0); Dihydroxyacetone phosphate; Glycerol 3-phosphate; Heneicosanoyl-CoA; Hydrogen Ion; Isodocosanoyl-CoA; LPA(21:0/0:0); NAD; NADH; Nonadecanoyl-CoA; PA(21:0/i-22:0); Phosphate; TG(21:0/i-22:0/19:0); Water

References:
PMID 18238778, PMID 21873652, PMID 16214399, PMID 8944226, PMID 24549054, PMID 7772607, PMID 14702039, PMID 17974005